One subsystem of 574093.3 (emmamglass/Bacterial_Pathogens_GENRE_Database), a genome-scale metabolic model of Streptococcus pneumoniae AP200: 7 reactions and 4 genes.
The model file names no subsystems; reactions are grouped by the subsystem or pathway that their identifiers have in BiGG, VMH, KEGG or MetaCyc, so a group may be only a fragment of its pathway.
Identifiers like mdv:C5Q96_00430 are KEGG genes, often of other species, which seem to stand in for this genome's matching genes.

1. Tyrosine Transaminase, EC 2.6.1.1, 2.6.1.5, 2.6.1.57
   2-Oxoglutarate + L-Tyrosine ⇌ p-hydroxyphenylpyruvate + L-Glutamate  (cytosol)
   Genes: mdv:C5Q96_00430

2. R07501, EC 2.1.1.-, 2.1.1.295
   2-Methyl-6-phytylquinol + S-Adenosyl-L-methionine → 2,3-Dimethyl-5-phytylquinol + S-Adenosyl-homocysteine + H+  (cytosol)
   Genes: pbm:CL52_05635

3. R08774, EC 2.1.1.201
   2-Polyprenyl-6-methoxy-1,4-benzoquinone + S-Adenosyl-L-methionine ⇌ 2-Polyprenyl-3-methyl-6-methoxy-1,4-benzoquinone + S-Adenosyl-homocysteine + H+  (cytosol)
   Genes: eft:M395_10790 or mfi:DSM1535_1297

4. S-Adenosyl-L-Methione:Demethylmenaquinone Methyltransferase, EC 2.1.1.163
   2dmmq7 + S-Adenosyl-L-methionine ⇌ mql7 + S-Adenosyl-homocysteine + H+  (cytosol)
   Genes: eft:M395_10790 or mfi:DSM1535_1297

5. S-adenosyl-L-methione:demethylmenaquinol methyltransferase, EC 2.1.1.163
   Demethylmenaquinol + S-Adenosyl-L-methionine ⇌ Menaquinol + S-Adenosyl-homocysteine + H+  (cytosol)
   Genes: eft:M395_10790 or mfi:DSM1535_1297

6. rxn03397_c, EC 2.1.1.201
   2-Octaprenyl-6-methoxy-1,4-benzoquinone + S-Adenosyl-L-methionine → 2-Octaprenyl-3-methyl-6-methoxy-1,4-benzoquinone + S-Adenosyl-homocysteine + H+  (cytosol)
   Genes: eft:M395_10790 or mfi:DSM1535_1297

7. rxn04674, EC 2.1.1.163
   Demethylphylloquinone + S-Adenosyl-L-methionine → Vitamin K1 + S-Adenosyl-homocysteine + H+  (cytosol)
   Genes: eft:M395_10790 or mfi:DSM1535_1297

Genes: mdv:C5Q96_00430, pbm:CL52_05635, eft:M395_10790, mfi:DSM1535_1297

Subsystem: Ubiquinone and other terpenoid-quinone biosynthesis